# Phosphatidylcholine Biosynthesis PC(22:2(13Z,16Z)/18:1(9Z)) (SMP0150367, PW152036)

Organism: Bos taurus
Category: Metabolite Pathway / Metabolic
Propagated by homology from SMP0014860

## Description
Phosphatidylcholines (PC) are a class of phospholipids that incorporate a phosphocholine headgroup into a diacylglycerol backbone. They are the most abundant phospholipid in eukaryotic cell membranes and has both structural and signalling roles. In eukaryotes, there exist two phosphatidylcholine biosynthesis pathways: the Kennedy pathway and the methylation pathway. The Kennedy pathway begins with the direct phosphorylation of free choline into phosphocholine followed by conversion into CDP-choline and subsequently phosphatidylcholine. It is the major synthesis route in animals. The methylation pathway involves the 3 successive methylations of phosphatidylethanolamine to form phosphatidylcholine. The first reaction of the Kennedy pathway involves the cytosol-localized enzyme choline/ethanolamine kinase catalyzing the conversion of choline into phosphocholine. Second, choline-phosphate cytidylyltransferase, localized to the endoplasmic reticulum membrane, catalyzes the conversion of phosphocholine to CDP-choline. Last, choline/ethanolaminephosphotransferase catalyzes phosphatidylcholine biosynthesis from CDP-choline. It requires either magnesium or manganese ions as cofactors. A parallel Kennedy pathway forms phosphatidylethanolamine from ethanolamine - the only difference being a different enzyme, ethanolamine-phosphate cytidylyltransferase, catalyzing the second step. Phosphatidylethanolamine is also synthesized from phosphatidylserine in the mitochondrial membrane by phosphatidylserine decarboxylase. Phosphatidylethanolamine funnels into the methylation pathway in which phosphatidylethanolamine N-methyltransferase (PEMT) then catalyzes three sequential N-methylation steps to convert phosphatidylethanolamine to phosphatidylcholine. PEMT uses S-adenosyl-L-methionine as a methyl donor.

## Proteins
Ethanolamine-phosphate cytidylyltransferase (PCYT2, Q5EA75); Phosphatidylethanolamine N-methyltransferase (PEMT, Q7YRH6); Choline-phosphate cytidylyltransferase; Choline/ethanolamine kinase; Choline/EthanolaminePhosphoTransferase

## Genes in the diagram
CHKA, CHPT1

## Metabolites
Adenosine diphosphate; Adenosine triphosphate; Carbon dioxide; CDP-Choline; CDP-ethanolamine; Choline; Cytidine monophosphate; Cytidine triphosphate; DG(22:2(13Z,16Z)/18:1(9Z)/0:0); Ethanolamine; Hydrogen Ion; O-Phosphoethanolamine; PC(22:2(13Z,16Z)/18:1(9Z)); PE(22:2(13Z,16Z)/18:1(9Z)); PE-NMe(22:2(13Z,16Z)/18:1(9Z)); PE-NMe2(22:2(13Z,16Z)/18:1(9Z)); Phosphorylcholine; PS(22:2(13Z,16Z)/18:1(9Z)); Pyrophosphate; S-Adenosylhomocysteine; S-Adenosylmethionine

## Reactions among these elements
1. Ethanolamine + Adenosine triphosphate => O-Phosphoethanolamine + Adenosine diphosphate + Hydrogen Ion; catalyst: Choline/ethanolamine kinase
2. Cytidine triphosphate + O-Phosphoethanolamine => Pyrophosphate + CDP-ethanolamine; catalyst: Ethanolamine-phosphate cytidylyltransferase (PCYT2)
3. CDP-ethanolamine + DG(22:2(13Z,16Z)/18:1(9Z)/0:0) => Cytidine monophosphate + PE(22:2(13Z,16Z)/18:1(9Z)); catalyst: Choline/ethanolaminephosphotransferase
4. S-Adenosylmethionine + PE(22:2(13Z,16Z)/18:1(9Z)) => S-Adenosylhomocysteine + PE-NMe(22:2(13Z,16Z)/18:1(9Z)); catalyst: Phosphatidylethanolamine N-methyltransferase
5. PE-NMe(22:2(13Z,16Z)/18:1(9Z)) + S-Adenosylmethionine => PE-NMe2(22:2(13Z,16Z)/18:1(9Z)) + S-Adenosylhomocysteine; catalyst: Phosphatidylethanolamine N-methyltransferase
6. S-Adenosylmethionine + PE-NMe2(22:2(13Z,16Z)/18:1(9Z)) => S-Adenosylhomocysteine + PC(22:2(13Z,16Z)/18:1(9Z)); catalyst: Phosphatidylethanolamine N-methyltransferase
7. Choline + Adenosine triphosphate => Phosphorylcholine + Adenosine diphosphate; catalyst: Choline/ethanolamine kinase
8. Phosphorylcholine + Cytidine triphosphate + Hydrogen Ion => CDP-Choline + Pyrophosphate; catalyst: Choline-phosphate cytidylyltransferase (PCYT2)
9. CDP-Choline + DG(22:2(13Z,16Z)/18:1(9Z)/0:0) => Cytidine monophosphate + Hydrogen Ion + PC(22:2(13Z,16Z)/18:1(9Z)); catalyst: Choline/ethanolaminephosphotransferase
10. Phosphorylcholine => CDP-Choline; catalyst: Choline-phosphate cytidylyltransferase A (PCYT2)
11. PS(22:2(13Z,16Z)/18:1(9Z)) => PE(22:2(13Z,16Z)/18:1(9Z)) + Carbon dioxide; catalyst: Phosphatidylserine decarboxylase

## References
PMID 16305752, PMID 19393038, PMID 6859873